Starch and sucrose metabolism in Gardnerella vaginalis
Subsystem of 2702.446 (emmamglass/bacterialvaginosis_interactions), a genome-scale metabolic model of Gardnerella vaginalis. It holds 9 reactions and 16 genes.
The model file names no subsystems; reactions are grouped by the subsystem or pathway that their identifiers have in BiGG, VMH, KEGG or MetaCyc, so a group may be only a fragment of its pathway.
Gene identifiers with a prefix, such as gvh:HMPREF9231_0306, appear to be sequence matches in KEGG and can belong to other species.

1. 1,4-alpha-D-Glucan:orthophosphate alpha-D-glucosyltransferase (rxn31426_c), EC 2.4.1.1
   Glucose-1-phosphate + Amylose <=> Phosphate + Starch  (cytosol)
   Genes: gvh:HMPREF9231_0306 or gva:HMPREF0424_1298 or tpe:Tpen_0791 or gvg:HMPREF0421_21227 or gva:HMPREF0424_1299 or gva:HMPREF0424_0251 or gva:HMPREF0424_0610 or gva:HMPREF0424_0023

2. Isomaltose 6-alpha-D-glucanohydrolase (rxn15233_c), EC 3.2.1.10
   Brachiose + H2O <=> beta-D-Glucose + ALPHA-D-GLUCOSE  (cytosol)
   Genes: gva:HMPREF0424_1332

3. Cellobiose Glucohydrolase (rxn33580_c), EC 3.2.1.21
   CELB + H2O <=> 2 beta-D-Glucose  (cytosol)
   Genes: now:GBF35_11770 or noa:BKM31_32915

4. maltose glucohydrolase (rxn32595_c), EC 3.2.1.20
   Maltose + H2O <=> 2 ALPHA-D-GLUCOSE  (cytosol)
   Genes: gwc:GWCH70_0704

5. R06088 (rxn28256_c), EC 3.2.1.20, 3.2.1.26, 3.2.1.48
   H2O + Sucrose <=> FRUCTOSE + ALPHA-D-GLUCOSE  (cytosol)
   Genes: gwc:GWCH70_0704

6. Hexokinase (rxn38344_c), EC 2.7.1.1, 2.7.1.4
   ATP + FRUCTOSE <=> ADP + H+ + 6-O-phosphonato-beta-D-fructofuranose  (cytosol)
   Genes: gva:HMPREF0424_0462

7. D-Glucoside glucohydrolase (rxn06403_c), EC 3.2.1.21
   D-Glucoside + H2O <=> D-Glucose + ROH  (cytosol)
   Genes: now:GBF35_11770 or noa:BKM31_32915

8. beta-D-Glucose 1-phosphate 1,6-phosphomutase (rxn01967_c), EC 5.4.2.6
   beta-D-Glucose 1-phosphate <=> beta-D-Glucose 6-phosphate  (cytosol)
   Genes: ten:LPB136_00685 or osp:Odosp_1467

9. Maltose alpha-D-glucosylmutase (rxn15226_c), EC 5.4.99.16
   Maltose <=> TRHL  (cytosol)
   Genes: gva:HMPREF0424_1294